Glyoxylate and dicarboxylate metabolism in Staphylococcus lugdunensis
Subsystem of 28035.9 (emmamglass/PATHGENN), a genome-scale metabolic model of Staphylococcus lugdunensis. It holds 5 reactions and 18 genes.
The model file names no subsystems; reactions are grouped by the subsystem or pathway that their identifiers have in BiGG, VMH, KEGG or MetaCyc, so a group may be only a fragment of its pathway.
The model names genes by KEGG entries, such as slg:SLGD_01397. These are probably homologs, not this organism's own genes.

1. Aminomethyltransferase (rxn19763_c), EC 1.4.4.2, 1.8.1.4, 2.1.2.10
   Glycine + Tetrahydrofolate + NAD <=> 5-10-Methylenetetrahydrofolate + NADH + CO2 + NH3  (cytosol)
   Genes: slg:SLGD_01397 or slg:SLGD_00257 or cbar:PATL70BA_2412 or slg:SLGD_02016 or slg:SLGD_01380 or slg:SLGD_01779 or slg:SLGD_00229 or slg:SLGD_00513 or slg:SLGD_01379 or slg:SLGD_01378

2. Nad+ Oxidoreductase (rxn33328_c), EC 1.17.1.9, 1.2.1.2
   Formate + NAD => NADH + CO2  (cytosol)
   Genes: slg:SLGD_02189 or slg:SLGD_00720

3. CAT (rxn31381_c), EC 1.11.1.21, 1.11.1.6
   2 H2O2 => 2 H2O + O2  (cytosol)
   Genes: rsa:RSal33209_0845 or slg:SLGD_01564

4. Phosphoglycolate Phosphatase, Glyoxysomal (rxn35247_c), EC 3.1.3.18
   2-Phosphoglycolate + H2O => Phosphate + Glycolate  (cytosol)
   Genes: sln:SLUG_22470 or osp:Odosp_3265

5. Glycolate dehydrogenase (NAD) (rxn34300_c), EC 1.1.1.26, 1.1.1.29, 1.1.99.14
   Glycolate + NAD <=> Glyoxalate + NADH + H+  (cytosol)
   Genes: slg:SLGD_00724 or sln:SLUG_19350